One subsystem of 153721.0 (lanl/friendlyNets), a genome-scale metabolic model of Sporocytophaga myxococcoides: 5 reactions and 3 genes.
The model file names no subsystems; reactions are grouped by the subsystem or pathway that their identifiers have in BiGG, VMH, KEGG or MetaCyc, so a group may be only a fragment of its pathway.

reaction | equation | compartment | EC | gene rule | PMID
Geranylgeranyl-diphosphate:geranylgeranyl-diphosphate geranylgeranyltransferase | 2 Geranylgeranyl diphosphate => PPi + H+ + Prephytoene diphosphate | cytosol | 2.5.1.32, 2.5.1.99 | GAL87271.1 | -
prephytoene diphosphate:geranylgeranyl-diphosphate geranylgeranyltransferase | Prephytoene diphosphate => 15-cis-Phytoene + PPi + H+ | cytosol | 2.5.1.32 | GAL87271.1 | -
prephytoene diphosphate:geranylgeranyl-diphosphate geranylgeranyltransferase | Prephytoene diphosphate => Phytoene + PPi + H+ | cytosol | 2.5.1.32 | GAL87271.1 | -
7,9,7',9'-tetracis-lycopene cis-trans-isomerase | 7,9,7',9'-Tetra-cis-lycopene <=> Lycopene | cytosol | 5.2.1.-, 5.2.1.13 | GAL87043.1 | -
carotenoid beta-end group lyase (decyclizing) | Lycopene <=> gamma-Carotene | cytosol | 5.5.1.19 | GAL87274.1 | -

Genes: GAL87271.1, GAL87274.1, GAL87043.1

Subsystem: Carotenoid biosynthesis